Cardiolipin Biosynthesis CL(16:0/20:4(5Z,8Z,11Z,14Z)/16:0/18:2(9Z,11Z)) (SMP0207397)

Organism: Homo sapiens
Category: Metabolic

Description:
Cardiolipin (CL) is an important component of the inner mitochondrial membrane where it constitutes about 20% of the total lipid composition. It is essential for the optimal function of numerous enzymes that are involved in mitochondrial energy metabolism (Wikipedia). Cardiolipin biosynthesis occurs mainly in the mitochondria, but there also exists an alternative synthesis route for CDP-diacylglycerol that takes place in the endoplasmic reticulum. This second route may supplement this pathway. All membrane-localized enzymes are coloured dark green in the image. First, dihydroxyacetone phosphate (or glycerone phosphate) from glycolysis is used by the cytosolic enzyme glycerol-3-phosphate dehydrogenase [NAD(+)] to synthesize sn-glycerol 3-phosphate. Second, the mitochondrial outer membrane enzyme glycerol-3-phosphate acyltransferase esterifies an acyl-group to the sn-1 position of sn-glycerol 3-phosphate to form 1-acyl-sn-glycerol 3-phosphate (lysophosphatidic acid or LPA). Third, the enzyme 1-acyl-sn-glycerol-3-phosphate acyltransferase converts LPA into phosphatidic acid (PA or 1,2-diacyl-sn-glycerol 3-phosphate) by esterifying an acyl-group to the sn-2 position of the glycerol backbone. PA is then transferred to the inner mitochondrial membrane to continue cardiolipin synthesis. Fourth, magnesium-dependent phosphatidate cytidylyltransferase catalyzes the conversion of PA into CDP-diacylglycerol. Fifth, CDP-diacylglycerol--glycerol-3-phosphate 3-phosphatidyltransferase synthesizes phosphatidylglycerophosphate (PGP). Sixth, phosphatidylglycerophosphatase and protein-tyrosine phosphatase dephosphorylates PGP to form phosphatidylglycerol (PG). Last, cardiolipin synthase catalyzes the synthesis of cardiolipin by transferring a phosphatidyl group from a second CDP-diacylglycerol to PG. It requires a divalent metal cation cofactor.

Reactions among these elements:
1. Dihydroxyacetone phosphate + NADH => Glycerol 3-phosphate + NAD; enzyme: Glycerol-3-phosphate dehydrogenase [NAD(+)], cytoplasmic (GPD1)
2. LysoPA(16:0/0:0) + Arachidonyl-CoA => PA(16:0/20:4(5Z,8Z,11Z,14Z)) + Coenzyme A; enzyme: 1-Acyl-sn-glycerol-3-phosphate acyltransferase epsilon (AGPAT5)
3. Cytidine triphosphate + PA(16:0/20:4(5Z,8Z,11Z,14Z)) => Pyrophosphate + CDP-DG(16:0/20:4(5Z,8Z,11Z,14Z)); enzyme: Phosphatidate cytidylyltransferase 2 (CDS2)
4. CDP-DG(16:0/20:4(5Z,8Z,11Z,14Z)) + Glycerol 3-phosphate => PGP(16:0/20:4(5Z,8Z,11Z,14Z)) + Cytidine monophosphate; enzyme: CDP-diacylglycerol--glycerol-3-phosphate 3-phosphatidyltransferase, mitochondrial (PGS1)

Proteins:
Glycerol-3-phosphate dehydrogenase [NAD(+)], cytoplasmic (GPD1, P21695); 1-Acyl-sn-glycerol-3-phosphate acyltransferase epsilon (AGPAT5, Q9NUQ2); Phosphatidate cytidylyltransferase 2 (CDS2, O95674); CDP-diacylglycerol--glycerol-3-phosphate 3-phosphatidyltransferase, mitochondrial (PGS1, Q32NB8); Phosphatidylglycerophosphatase and protein-tyrosine phosphatase 1 (PTPMT1, Q8WUK0); Cardiolipin synthase (CRLS1, Q9UJA2); Glycerol-3-phosphate acyltransferase

Genes in the diagram:
GPAM

Metabolites:
Arachidonyl-CoA; CDP-DG(16:0/20:4(5Z,8Z,11Z,14Z)); Coenzyme A; Cytidine monophosphate; Cytidine triphosphate; Dihydroxyacetone phosphate; Glycerol 3-phosphate; Hydrogen Ion; LysoPA(16:0/0:0); NAD; NADH; PA(16:0/20:4(5Z,8Z,11Z,14Z)); PG(16:0/16:0); PGP(16:0/20:4(5Z,8Z,11Z,14Z)); Phosphate; Pyrophosphate; Water

References:
PMID 16678169, PMID 21173190, PMID 22409430, PMID 16460752, PMID 24549054, PMID 7772607, PMID 14702039, PMID 17974005